RNA polymerase - Chlamydia trachomatis RC-J/971
KEGG pathway cttj03020
Organism: Chlamydia trachomatis RC-J/971 (Prokaryotes > Bacteria > Chlamydiota > Chlamydia)
Genes are placed on KEGG's reference pathway by orthology. The organism may not use every step.
Class: Genetic Information Processing > Transcription

## Genes
* rpoB (CTRC971_01610): DNA-directed RNA polymerase subunit beta [K03043; EC 2.7.7.6]
* CTRC971_01605: DNA-directed RNA polymerase subunit beta' [K03046; EC 2.7.7.6]
* CTRC971_02680: DNA-directed RNA polymerase subunit alpha [K03040; EC 2.7.7.6]
